One subsystem of iECDH1ME8569_1439 (pascalaldo/bigg_models_data), a genome-scale metabolic model of an organism or community that the file does not name: 25 reactions and 22 genes.
The model file names no subsystems; reactions are grouped by the subsystem or pathway that their identifiers have in BiGG, VMH, KEGG or MetaCyc, so a group may be only a fragment of its pathway.

1. phosphoribosylaminoimidazole carboxylase (mutase rxn), EC 5.4.99.18
   5-amino-1-(5-phospho-D-ribosyl)imidazole-4-carboxylate ⇌ 5-phosphoribosyl-5-carboxyaminoimidazole  (cytosol)
   Genes: ECDH1ME8569_0508

2. aspartate carbamoyltransferase, EC 2.1.3.2
   L-Aspartate + Carbamoyl phosphate → N-Carbamoyl-L-aspartate + H+ + Phosphate  (cytosol)
   Genes: (ECDH1ME8569_4100 and ECDH1ME8569_4101) or ECDH1ME8569_4101

3. dihydroorotase, EC 3.5.2.3
   (S)-Dihydroorotate + H2O ⇌ N-Carbamoyl-L-aspartate + H+  (cytosol)
   Genes: ECDH1ME8569_0997

4. CTP synthase (glutamine), EC 6.3.4.2
   ATP + L-Glutamine + H2O + UTP → ADP + CTP + L-Glutamate + 2 H+ + Phosphate  (cytosol)
   Genes: ECDH1ME8569_2690

5. dihydoorotic acid dehydrogenase (quinone8)
   (S)-Dihydroorotate + Ubiquinone-8 → Orotate + Ubiquinol-8  (cytosol)
   Genes: ECDH1ME8569_0896

6. orotate phosphoribosyltransferase, EC 2.4.2.10
   Orotidine 5'-phosphate + Diphosphate ⇌ Orotate + 5-Phospho-alpha-D-ribose 1-diphosphate  (cytosol)
   Genes: ECDH1ME8569_3527

7. glutamine phosphoribosyldiphosphate amidotransferase, EC 2.4.2.14
   L-Glutamine + H2O + 5-Phospho-alpha-D-ribose 1-diphosphate → L-Glutamate + Diphosphate + 5-Phospho-beta-D-ribosylamine  (cytosol)
   Genes: ECDH1ME8569_2250

8. phosphoribosylglycinamide synthase, EC 6.3.4.13
   ATP + Glycine + 5-Phospho-beta-D-ribosylamine ⇌ ADP + N1-(5-Phospho-D-ribosyl)glycinamide + H+ + Phosphate  (cytosol)
   Genes: ECDH1ME8569_3865

9. phosphoribosylglycinamide formyltransferase, EC 2.1.2.2
   10-Formyltetrahydrofolate + N1-(5-Phospho-D-ribosyl)glycinamide ⇌ N2-Formyl-N1-(5-phospho-D-ribosyl)glycinamide + H+ + 5,6,7,8-Tetrahydrofolate  (cytosol)
   Genes: ECDH1ME8569_2426

10. phosphoribosylformylglycinamidine synthase, EC 6.3.5.3
   ATP + N2-Formyl-N1-(5-phospho-D-ribosyl)glycinamide + L-Glutamine + H2O → ADP + 2-(Formamido)-N1-(5-phospho-D-ribosyl)acetamidine + L-Glutamate + H+ + Phosphate  (cytosol)
   Genes: ECDH1ME8569_2484

11. phosphoribosylaminoimidazole synthase, EC 6.3.3.1
   ATP + 2-(Formamido)-N1-(5-phospho-D-ribosyl)acetamidine → ADP + 5-amino-1-(5-phospho-D-ribosyl)imidazole + 2 H+ + Phosphate  (cytosol)
   Genes: ECDH1ME8569_2425

12. phosphoribosylaminoimidazole carboxylase, EC 6.3.4.18
   5-amino-1-(5-phospho-D-ribosyl)imidazole + ATP + Bicarbonate → 5-phosphoribosyl-5-carboxyaminoimidazole + ADP + H+ + Phosphate  (cytosol)
   Genes: ECDH1ME8569_0507

13. phosphoribosylaminoimidazolecarboxamide formyltransferase, EC 2.1.2.3
   10-Formyltetrahydrofolate + 5-Amino-1-(5-Phospho-D-ribosyl)imidazole-4-carboxamide ⇌ 5-Formamido-1-(5-phospho-D-ribosyl)imidazole-4-carboxamide + 5,6,7,8-Tetrahydrofolate  (cytosol)
   Genes: ECDH1ME8569_3866

14. IMP cyclohydrolase, EC 2.1.2.3, 3.5.4.10
   H2O + IMP ⇌ 5-Formamido-1-(5-phospho-D-ribosyl)imidazole-4-carboxamide  (cytosol)
   Genes: ECDH1ME8569_3866

15. GAR transformylase-T, EC 2.1.2, 2.1.2.-
   ATP + Formate + N1-(5-Phospho-D-ribosyl)glycinamide → ADP + N2-Formyl-N1-(5-phospho-D-ribosyl)glycinamide + H+ + Phosphate  (cytosol)
   Genes: ECDH1ME8569_1795

16. dihydroorotic acid (menaquinone-8)
   (S)-Dihydroorotate + Menaquinone 8 → Menaquinol 8 + Orotate  (cytosol)
   Genes: ECDH1ME8569_0896

17. orotidine-5'-phosphate decarboxylase, EC 4.1.1.23
   H+ + Orotidine 5'-phosphate → CO2 + UMP  (cytosol)
   Genes: ECDH1ME8569_1222

18. phosphoribosylaminoimidazolesuccinocarboxamide synthase, EC 6.3.2.6
   5-amino-1-(5-phospho-D-ribosyl)imidazole-4-carboxylate + L-Aspartate + ATP → (S)-2-[5-Amino-1-(5-phospho-D-ribosyl)imidazole-4-carboxamido]succinate + ADP + H+ + Phosphate  (cytosol)
   Genes: ECDH1ME8569_2402

19. adenylosuccinate lyase, EC 4.3.2.2
   (S)-2-[5-Amino-1-(5-phospho-D-ribosyl)imidazole-4-carboxamido]succinate ⇌ 5-Amino-1-(5-Phospho-D-ribosyl)imidazole-4-carboxamide + Fumarate  (cytosol)
   Genes: ECDH1ME8569_1066

20. adenylsuccinate lyase, EC 4.3.2.2
   N6-(1,2-Dicarboxyethyl)-AMP ⇌ AMP + Fumarate  (cytosol)
   Genes: ECDH1ME8569_1066

21. Fumarate dependent DHORD, EC 1.3.98.1
   (S)-Dihydroorotate + Fumarate → Orotate + Succinate  (cytosol)

22. adenylosuccinate synthase, EC 6.3.4.4
   L-Aspartate + GTP + IMP → N6-(1,2-Dicarboxyethyl)-AMP + GDP + 2 H+ + Phosphate  (cytosol)
   Genes: ECDH1ME8569_4034

23. GMP reductase, EC 1.7.1.7
   GMP + 2 H+ + Nicotinamide adenine dinucleotide phosphate - reduced → IMP + Nicotinamide adenine dinucleotide phosphate + Ammonium  (cytosol)
   Genes: ECDH1ME8569_o0003

24. IMP dehydrogenase, EC 1.1.1.205
   H2O + IMP + Nicotinamide adenine dinucleotide → H+ + Nicotinamide adenine dinucleotide - reduced + Xanthosine 5'-phosphate  (cytosol)
   Genes: ECDH1ME8569_2435

25. GMP synthase, EC 6.3.5.2
   ATP + L-Glutamine + H2O + Xanthosine 5'-phosphate → AMP + L-Glutamate + GMP + 2 H+ + Diphosphate  (cytosol)
   Genes: ECDH1ME8569_2434

Subsystem: Purine and Pyrimidine Biosynthesis